One subsystem of CG (cumbof/muODE), a genome-scale metabolic model of an organism or community that the file does not name: 5 reactions and 5 genes.

- H+ + ATP + AMP <=> 2 ADP in the cytosol. ATP:AMP phosphotransferase (EC 2.7.4.3), encoded by CP102272_1_4751.
- GTP + L-Aspartate + IMP => Phosphate + 2 H+ + GDP + Adenylosuccinate in the cytosol. IMP:L-aspartate ligase (GDP-forming) (EC 6.3.4.4), encoded by CP102272_1_2812.
- Adenylosuccinate <=> AMP + Fumarate in the cytosol. N6-(1,2-dicarboxyethyl)AMP AMP-lyase (fumarate-forming) (EC 4.3.2.2), encoded by CP102272_1_2809 or CP102272_1_5466 or CP102272_1_5477.
- SAICAR <=> H+ + Fumarate + AICAR in the cytosol. 1-(5'-Phosphoribosyl)-5-amino-4-(N-succinocarboxamide)-imidazole AMP-lyase (EC 4.3.2.2), encoded by CP102272_1_2809 or CP102272_1_5466 or CP102272_1_5477.
- H+ + ATP + dAMP <=> ADP + dADP in the cytosol. ATP:dAMP phosphotransferase (EC 2.7.4.3), encoded by CP102272_1_4751.

Genes: CP102272_1_4751, CP102272_1_2809, CP102272_1_5466, CP102272_1_5477, CP102272_1_2812

Subsystem: adenosine ribonucleotides de novo biosynthesis